# Nicotinate and nicotinamide metabolism - Pseudarthrobacter sp. So.54
KEGG pathway psso00760
Organism: Pseudarthrobacter sp. So.54 (Prokaryotes > Bacteria > Actinomycetota > Pseudarthrobacter)
Derived from the reference map by orthology, which does not show that the pathway is active here.
Only part of this genome's gene assignments is listed here.
Class: Metabolism > Metabolism of cofactors and vitamins

[Reactions]
Quinolinate => Nicotinate D-ribonucleotide. Nicotinate D-ribonucleotide + Diphosphate + CO2 <=> Quinolinate + 5-Phospho-alpha-D-ribose 1-diphosphate (R03348, EC 2.4.2.19). Catalysed by nicotinate-nucleotide pyrophosphorylase (carboxylating): nadC (ACOM2C_05930).
Nicotinate D-ribonucleotide <=> Deamino-NAD+. ATP + Nicotinate D-ribonucleotide <=> Diphosphate + Deamino-NAD+ (R03005, EC 2.7.7.18). Catalysed by nicotinate-nucleotide adenylyltransferase: nadD (ACOM2C_04750).
Nicotinamide D-ribonucleotide <=> NAD+. ATP + Nicotinamide D-ribonucleotide <=> Diphosphate + NAD+ (R00137, EC 2.7.7.18). Catalysed by nicotinate-nucleotide adenylyltransferase: nadD.
